Achromobacter xylosoxidans GCA_001957055.1 (cristalzucsd/Achromobacter_xylosoxidans): Pyruvate metabolism
Organism: Achromobacter xylosoxidans
10 reactions and 14 genes.
The model file names no subsystems; reactions are grouped by the subsystem or pathway that their identifiers have in BiGG, VMH, KEGG or MetaCyc, so a group may be only a fragment of its pathway.

- Acetate + ATP + CoA -> Acetyl-CoA + Diphosphate + AMP in the cytoplasm. Acetyl-CoA synthetase (EC 6.2.1.1), encoded by G_OMG87182__46__1 or G_OMG87155__46__1 or G_OMG87096__46__1 or G_OMG79713__46__1.
- NAD+ + CoA + Acetaldehyde <-> H+ + Acetyl-CoA + NADH in the cytoplasm. Acetaldehyde dehydrogenase (acetylating) (EC 1.2.1.10), encoded by G_OMG77015__46__1.
- Acetyl-CoA + Phosphate <-> Acetyl phosphate + CoA in the cytoplasm. Phosphotransacetylase (EC 2.3.1.8), encoded by G_OMG87138__46__1 or G_OMG88620__46__1 or G_OMG88750__46__1 or G_OMG87138__46__1 or G_OMG88620__46__1 or G_OMG88750__46__1.
- Acetate + ATP <-> Acetyl phosphate + ADP in the cytoplasm. Acetate kinase (EC 2.7.2.15, 2.7.2.1), encoded by G_OMG88760__46__1 or G_OMG88760__46__1.
- 2 Flavodoxin semi oxidized + Pyruvate + CoA <-> 2 Flavodoxin reduced + H+ + Acetyl-CoA + CO2 in the cytoplasm. Pyruvate synthase, no gene assigned.
- NAD+ + Ethanol <-> H+ + NADH + Acetaldehyde in the cytoplasm. Alcohol dehydrogenase (ethanol) (EC 1.1.1.71, 1.1.1.1), encoded by G_OMG77015__46__1 or G_OMG88833__46__1 or G_OMG82388__46__1.
- NAD+ + D-Lactate <-> H+ + Pyruvate + NADH in the cytoplasm. D-lactate dehydrogenase (EC 1.1.1.28), encoded by G_OMG79955__46__1.
- Pyruvate + CoA -> Acetyl-CoA + Formate in the cytoplasm. Pyruvate formate lyase (EC 2.3.1.54), no gene assigned.
- H+ + Formate -> Hydrogen + CO2 in the cytoplasm. Formate-hydrogen lyase, encoded by G_OMG87282__46__1. Closed in the default model.
- H+ + Oxaloacetate -> Pyruvate + CO2 in the cytoplasm. Oxaloacetate decarboxylase (EC 4.1.1.3, 1.1.1.38, 1.1.1.40), encoded by G_OMG75848__46__1.